Pentose phosphate pathway in an organism or community that the file does not name
Subsystem of SRR9274595.asm1 (Gibbons-Lab/2021_microbiome_course_data), a genome-scale metabolic model of an organism or community that the file does not name. It holds 14 reactions and 12 genes.
The model file names no subsystems; reactions are grouped by the subsystem or pathway that their identifiers have in BiGG, VMH, KEGG or MetaCyc, so a group may be only a fragment of its pathway.

1. Sedoheptulose 1,7-bisphosphate D-glyceraldehyde-3-phosphate-lyase, EC 4.1.2.13
   Sedoheptulose 1,7-bisphosphate <-> Dihydroxyacetone phosphate + D-Erythrose 4-phosphate  (cytosol)
   Genes: k141_41_75

2. Transaldolase, EC 2.2.1.2
   Glyceraldehyde 3-phosphate + Sedoheptulose 7-phosphate <-> D-Erythrose 4-phosphate + D-Fructose 6-phosphate  (cytosol)
   Genes: k141_5_47

3. Transketolase, EC 2.2.1.1
   D-Erythrose 4-phosphate + D-Xylulose 5-phosphate <-> D-Fructose 6-phosphate + Glyceraldehyde 3-phosphate  (cytosol)
   Genes: k141_5_46

4. Transketolase, EC 2.2.1.1
   Alpha-D-Ribose 5-phosphate + D-Xylulose 5-phosphate <-> Glyceraldehyde 3-phosphate + Sedoheptulose 7-phosphate  (cytosol)
   Genes: k141_5_46

5. Glucose 6-phosphate dehydrogenase, EC 1.1.1.363, 1.1.1.49
   D-Glucose 6-phosphate + NADP+ <-> 6-phospho-D-glucono-1,5-lactone + H+ + NADPH  (cytosol)
   Genes: k141_32_99

6. 6-phosphogluconolactonase, EC 3.1.1.31
   6-phospho-D-glucono-1,5-lactone + H2O -> 6-Phospho-D-gluconate + H+  (cytosol)
   Genes: k141_32_101 or k141_32_99 or k141_51_158

7. 6-phosphogluconate dehydratase, EC 4.2.1.12
   6-Phospho-D-gluconate -> 2-Dehydro-3-deoxy-D-gluconate 6-phosphate + H2O  (cytosol)
   Genes: k141_26_6

8. 2-dehydro-3-deoxy-phosphogluconate aldolase, EC 4.1.2.14, 4.1.2.55
   2-Dehydro-3-deoxy-D-gluconate 6-phosphate -> Glyceraldehyde 3-phosphate + Pyruvate  (cytosol)

9. Phosphogluconate dehydrogenase, EC 1.1.1.351, 1.1.1.44
   6-Phospho-D-gluconate + NADP+ -> CO2 + NADPH + D-Ribulose 5-phosphate  (cytosol)
   Genes: k141_32_102

10. Ribulose 5-phosphate 3-epimerase, EC 5.1.3.1
   D-Ribulose 5-phosphate <-> D-Xylulose 5-phosphate  (cytosol)
   Genes: k141_45_12

11. Phosphoketolase (xylulose-5-phosphate utilizing)
   Phosphate + D-Xylulose 5-phosphate -> Acetyl phosphate + Glyceraldehyde 3-phosphate + H2O  (cytosol)
   Genes: k141_16_21

12. Ribose-5-phosphate isomerase, EC 5.3.1.6
   Alpha-D-Ribose 5-phosphate <-> D-Ribulose 5-phosphate  (cytosol)
   Genes: k141_60_110

13. Glucose 6 phosphate isomerase, EC 5.1.3.15, 5.3.1.9
   D-Glucose 6-phosphate <-> Beta D glucose 6 phosphate  (cytosol)
   Genes: k141_25_28

14. Beta-D-Glucose-6-phosphate NADP+ 1-oxoreductase, EC 1.1.1.363, 1.1.1.49
   Beta D glucose 6 phosphate + NADP+ -> 6-phospho-D-glucono-1,5-lactone + H+ + NADPH  (cytosol)
   Genes: k141_32_99

Genes: k141_26_6, k141_41_75, k141_32_99, k141_25_28, k141_32_102, k141_32_101, k141_51_158, k141_16_21, k141_45_12, k141_60_110, k141_5_47, k141_5_46